525368.3 (emmamglass/ProbioticsAndWomensHealth): D-Glutamine and D-glutamate metabolism
Organism: Mycobacterium parascrofulaceum ATCC BAA-614
3 reactions and 5 genes.
The model file names no subsystems; reactions are grouped by the subsystem or pathway that their identifiers have in BiGG, VMH, KEGG or MetaCyc, so a group may be only a fragment of its pathway.
Gene identifiers with a prefix, such as mhad:B586_10370, appear to be sequence matches in KEGG and can belong to other species.

reaction | equation | compartment | EC | gene rule | PMID
UDP-N-acetylmuramate:L-alanine ligase (ADP-forming) | UDP-MurNAc + ATP + L-Alanine => UDP-N-acetylmuramoyl-L-alanine + ADP + Phosphate + H+ | cytosol | 6.3.2.8 | mhad:B586_10370 or ndk:I601_2734 | -
UDP-N-acetylmuramoyl-L-alanine:D-glutamate ligase(ADP-forming) | D-Glutamate + UDP-N-acetylmuramoyl-L-alanine + ATP => UDP-N-acetylmuramoyl-L-alanyl-D-glutamate + ADP + Phosphate + H+ | cytosol | 6.3.2.9 | mia:OCU_23020 or cxe:FOB82_00705 | -
Glutamate Racemase | L-Glutamate <=> D-Glutamate | cytosol | 5.1.1.3 | mir:OCQ_13870 | -

Genes: mhad:B586_10370, ndk:I601_2734, mia:OCU_23020, cxe:FOB82_00705, mir:OCQ_13870